One subsystem of NT5008 (franciscozorrilla/melanie_screen_GEMs), a genome-scale metabolic model of an organism or community that the file does not name: 4 reactions and 2 genes.
The model file names no subsystems; reactions are grouped by the subsystem or pathway that their identifiers have in BiGG, VMH, KEGG or MetaCyc, so a group may be only a fragment of its pathway.

1. Alpha-glucuronidase, de-branching xylan
   H2O + Xylan (4 backbone units, 1 glcur side chain) <=> D-Glucuronate + Xylotetraose  (cytosol)

2. Exo-xylosidase
   3 H2O + Xylotetraose <=> 4 D-Xylose  (cytosol)
   Genes: NZ_AAXG02000006_1_61 or NZ_AAXG02000010_1_189

3. Exo-xylosidase
   2 H2O + Xylotriose <=> 3 D-Xylose  (cytosol)
   Genes: NZ_AAXG02000006_1_61 or NZ_AAXG02000010_1_189

4. Exo-xylosidase
   H2O + Xylobiose <=> 2 D-Xylose  (cytosol)
   Genes: NZ_AAXG02000006_1_61 or NZ_AAXG02000010_1_189

Subsystem: Xylan Metabolism